# De Novo Triacylglycerol Biosynthesis TG(20:0/22:5(7Z,10Z,13Z,16Z,19Z)/24:1(15Z)) (SMP0076328, PW077344)

Organism: Bos taurus
Category: Metabolic
Propagated by homology from PW020317

## Description
A triglyceride (TG, triacylglycerol, TAG, or triacylglyceride) is an ester derived from glycerol and three fatty acids. Triglycerides are the main constituents of body fat in humans and other animals, as well as vegetable fat. They are also present in the blood to enable the bidirectional transference of adipose fat and blood glucose from the liver, and are a major component of human skin oils (Wikipedia). De novo biosynthesis of triglycerides is also known as the phosphatidic acid pathway, and it is mainly associated with the liver and adipose tissue. All membrane-localized enzymes are coloured dark green in the image. First, dihydroxyacetone phosphate (or glycerone phosphate) from glycolysis is used by the cytosolic enzyme glycerol-3-phosphate dehydrogenase [NAD(+)] to synthesize sn-glycerol 3-phosphate. Second, the mitochondrial outer membrane enzyme glycerol-3-phosphate acyltransferase esterifies an acyl-group to the sn-1 position of sn-glycerol 3-phosphate to form 1-acyl-sn-glycerol 3-phosphate (lysophosphatidic acid or LPA). The next three steps are localized to the endoplasmic reticulum membrane. The enzyme 1-acyl-sn-glycerol-3-phosphate acyltransferase converts LPA into phosphatidic acid (1,2-diacyl-sn-glycerol 3-phosphate) by esterifying an acyl-group to the sn-2 position of the glycerol backbone. Next, magnesium-dependent phosphatidate phosphatase catalyzes the conversion of phosphatidic acid into diacylglycerol. Last, the enzyme diacylglycerol O-acyltransferase synthesizes triacylglycerol from diacylglycerol and a fatty acyl-CoA.

## Reactions and transport
1. NADH + Dihydroxyacetone phosphate + Hydrogen Ion => NAD + Glycerol 3-phosphate; catalysed by Glycerol-3-phosphate dehydrogenase [NAD(+)], cytoplasmic (GPD1)
2. Eicosanoyl-CoA + Glycerol 3-phosphate => Coenzyme A + LPA(20:0/0:0); catalysed by Dihydroxyacetone phosphate acyltransferase (GNPAT)
3. Transport: LPA(20:0/0:0) [Mitochondrial Outer Membrane] => LPA(20:0/0:0) [Endoplasmic Reticulum Membrane]
4. Clupanodonoyl-CoA + LPA(20:0/0:0) => Coenzyme A + PA(20:0/22:5(7Z,10Z,13Z,16Z,19Z)); catalysed by 1-acyl-sn-glycerol-3-phosphate acyltransferase alpha (AGPAT1)
5. Water + PA(20:0/22:5(7Z,10Z,13Z,16Z,19Z)) => DG(20:0/22:5(7Z,10Z,13Z,16Z,19Z)/0:0) + Phosphate; catalysed by Lipin 1 (LPIN1)
6. DG(20:0/22:5(7Z,10Z,13Z,16Z,19Z)/0:0) + Nervonoyl-CoA => Coenzyme A + TG(20:0/22:5(7Z,10Z,13Z,16Z,19Z)/24:1(15Z)); catalysed by Diacylglycerol O-acyltransferase 1 (DGAT1)

## Linked pathways
Glycolysis via Dihydroxyacetone phosphate

## Proteins
Glycerol-3-phosphate dehydrogenase [NAD(+)], cytoplasmic (GPD1, Q5EA88); Dihydroxyacetone phosphate acyltransferase (GNPAT, A4IF87); Lipin 1 (LPIN1, E1BPE8); Diacylglycerol O-acyltransferase 1 (DGAT1, Q8MK44); 1-acyl-sn-glycerol-3-phosphate acyltransferase alpha (AGPAT1, Q95JH2)

## Metabolites
Clupanodonoyl-CoA; Coenzyme A; DG(20:0/22:5(7Z,10Z,13Z,16Z,19Z)/0:0); Dihydroxyacetone phosphate; Eicosanoyl-CoA; Glycerol 3-phosphate; Hydrogen Ion; LPA(20:0/0:0); NAD; NADH; Nervonoyl-CoA; PA(20:0/22:5(7Z,10Z,13Z,16Z,19Z)); Phosphate; TG(20:0/22:5(7Z,10Z,13Z,16Z,19Z)/24:1(15Z)); Water

## References
PMID 8944226